1382926.3 (emmamglass/Bacterial_Pathogens_GENRE_Database): Sulfur metabolism
Organism: Helicobacter pylori oki828
4 reactions and 2 genes.
The model file names no subsystems; reactions are grouped by the subsystem or pathway that their identifiers have in BiGG, VMH, KEGG or MetaCyc, so a group may be only a fragment of its pathway.
Identifiers like capn:CBG49_08815 are KEGG genes, often of other species, which seem to stand in for this genome's matching genes.

1. 3'-Phospho-5'-Adenylyl Sulfate 3'-Phosphohydrolase (rxn33222_c), EC 3.1.3.7
   H2O + 3-phosphoadenylylsulfate -> Phosphate + APS  (cytosol)
   Genes: capn:CBG49_08815

2. dimethyl sulfide:menaquinone oxidoreductase (rxn16343_c), EC 1.8.5.3
   Methyl sulfide + H2O + mql7 <-> DMSO + Menaquinol  (cytosol)
   Genes: baci:B1NLA3E_19170

3. Hydrogen-sulfide:ferredoxin oxidoreductase (rxn14057_c), EC 1.8.7.1
   3 H2O + H2S + 6 Oxidizedferredoxin <-> 6 H+ + Sulfite + 6 Reducedferredoxin  (cytosol)

4. rxn40040_c
   5 H2O + 8 Cytochrome c3+ + H2S2O3 <-> 2 Sulfate + 11 H+ + 8 Cytochrome c2+  (cytosol)